Amino sugar and nucleotide sugar metabolism in Helicobacter pylori BM012A
Subsystem of 1407462.3 (emmamglass/PATHGENN), a genome-scale metabolic model of Helicobacter pylori BM012A. It holds 16 reactions and 12 genes.
The model file names no subsystems; reactions are grouped by the subsystem or pathway that their identifiers have in BiGG, VMH, KEGG or MetaCyc, so a group may be only a fragment of its pathway.
Identifiers like cji:CJSA_1085 are KEGG genes, often of other species, which seem to stand in for this genome's matching genes.

reaction | equation | compartment | EC | gene rule | PMID
rxn15146_c: CTP:N-acetylneuraminate cytidylyltransferase | 5-acetamido-3,5-dideoxy-D-glycero-beta-D-galacto-non-2-ulopyranosonate + CTP → PPi + CMP-N-acetylneuraminate + H+ | cytosol | 2.7.7.43 | cji:CJSA_1085 | -
rxn02943_c: Ctp:N-Glycoloylneuraminate Cytidylyltransferase | NeuNGc + CTP → CMP-NeuNGc + PPi + H+ | cytosol | 2.7.7.43 | cji:CJSA_1085 | -
rxn02285_c: UDP-N-acetylmuramate:NADP+ oxidoreductase | UDP-MurNAc + NADP ⇌ UDP-N-acetylglucosamine enolpyruvate + NADPH + H+ | cytosol | 1.1.1.158, 1.3.1.98 | heb:U063_0253 | -
rxn02284_c: UDP-N-acetylmuramate:NADP+ oxidoreductase | UDP-MurNAc + NAD ⇌ NADH + H+ + UDP-N-acetylglucosamine enolpyruvate | cytosol | 1.1.1.158, 1.3.1.98 | heb:U063_0253 | -
rxn16675_c: UDP-2,4-bis(acetamido)-2,4,6-trideoxy-beta-L-altropyranose hydrolase | UDP-2,4-bis(acetamido)-2,4,6-trideoxy-beta-L-altropyranose + H2O ⇌ 2,4-Bis(acetamido)-2,4,6-trideoxy-beta-L-altropyranose + UDP | cytosol | 3.6.1.57 | heb:U063_0668 | -
rxn16682_c: phosphoenolpyruvate:2,4-bis(acetylamino)-2,4,6-trideoxy-beta-L-altropyranose transferase (phosphate-hydrolysing, 2,7-acetylamino-transfering, 2-carboxy-2-oxoethyl-forming) | H2O + Phosphoenolpyruvate + 2,4-Bis(acetamido)-2,4,6-trideoxy-beta-L-altropyranose → 5,7-Bis(acetylamino)-3,5,7,9-tetradeoxy-L-glycero-alpha-L-manno-2-nonulopyranosonic acid + Phosphate | cytosol | 2.5.1.97 | heb:U063_0520 | -
rxn16684_c: CTP:pseudaminate cytidylyltransferase | 5,7-Bis(acetylamino)-3,5,7,9-tetradeoxy-L-glycero-alpha-L-manno-2-nonulopyranosonic acid + CTP → CMP-5,7-diacetamido-3,5,7,9-tetradeoxy-L-glycero-alpha-L-manno-non-2-ulopyranosonate + PPi + H+ | cytosol | 2.7.7.81 | heb:U063_0667 | -
rxn15005_c: chitobiose N-acetylglucosaminohydrolase | Chitobiose + H2O ⇌ 2 N-Acetyl-beta-D-glucosamine | cytosol | 3.2.1.52 | gdj:Gdia_1396 | -
rxn16666_c: Udp-4-Amino-4,6-Dideoxy-N-Acetyl-Beta-L-Altrosamine:2-Oxoglutarate Aminotransferase | UDP-2-acetamido-4-amino-2,4,6-trideoxy-beta-L-altrose + 2-Oxoglutarate ⇌ UDP-2-acetamido-2,6-dideoxy-beta-L-arabino-4-hexulose + L-Glutamate | cytosol | 2.6.1.92 | heb:U063_1403 | -
rxn02432_c: CDP-4-dehydro-3,6-dideoxy-D-glucose:NAD+ 3-oxydoreductase | CDP-4-dehydro-3,6-dideoxy-D-glucose + H2O + NAD ⇌ CDP-4-dehydro-6-deoxy-D-glucose + NADH + H+ | cytosol | 1.17.1.1 | app:CAP2UW1_1324 | -
rxn02433_c: CDP-4-dehydro-3,6-dideoxy-D-glucose:NADP+ 3-oxydoreductase | H2O + NADP + CDP-4-dehydro-3,6-dideoxy-D-glucose ⇌ NADPH + H+ + CDP-4-dehydro-6-deoxy-D-glucose | cytosol | 1.17.1.1 | app:CAP2UW1_1324 | -
rxn32450_c: Phosphoglucosamine Mutase | D-Glucosamine phosphate ⇌ D-Glucosamine1-phosphate | cytosol | 5.4.2.10 | heb:U063_0419 | -
rxn30020_c: Glucosamine-1-Phosphate N-Acetyltransferase | D-Glucosamine1-phosphate + Acetyl-CoA → CoA + H+ + N-Acetyl-D-glucosamine1-phosphate | cytosol | 2.3.1.157 | heb:U063_0989 | -
rxn30068_c: Udp-N-Acetylglucosamine Diphosphorylase | N-Acetyl-D-glucosamine1-phosphate + UTP ⇌ PPi + UDP-N-acetylglucosamine | cytosol | 2.7.7.23 | heb:U063_0989 | -
rxn00461_c: Phosphoenolpyruvate:Udp-N-Acetyl-D-Glucosamine 1-Carboxyvinyl-Transferase | UDP-N-acetylglucosamine + Phosphoenolpyruvate → UDP-N-acetylglucosamine enolpyruvate + Phosphate | cytosol | 2.5.1.7 | heb:U063_0952 | -
rxn16543_c: Udp-N-Acetylglucosamine Hydro-Lyase (Inverting; Udp-2-Acetamido-2,6-Dideoxy-Beta-L-Arabino-Hexos-4-Ulose-Forming) | UDP-N-acetylglucosamine → UDP-2-acetamido-2,6-dideoxy-beta-L-arabino-4-hexulose + H2O | cytosol | 4.2.1.115 | heb:U063_1144 | -

Genes: cji:CJSA_1085, heb:U063_0989, heb:U063_0667, heb:U063_0253, heb:U063_0668, heb:U063_0520, gdj:Gdia_1396, heb:U063_1403, app:CAP2UW1_1324, heb:U063_0952, heb:U063_1144, heb:U063_0419